output_orthofinder_from_HS (PaulineGHG/aucomana): glycolysis IV (plant cytosol)
Organism: an organism or community that the file does not name
8 reactions and 14 genes.

1. phosphopyruvate hydratase (2PGADEHYDRAT-RXN)
   2-phospho-D-glycerate ⇌ H2O + phosphoenolpyruvate  (cytosol)
   Genes: ECIAI1_2887

2. pyruvate kinase I (PEPDEPHOS-RXN)
   H+ + phosphoenolpyruvate + ADP → pyruvate + ATP  (cytosol)
   Genes: (ECIAI1_1927) or (ECIAI1_1728)

3. 2,3-bisphosphoglycerate-dependent phosphoglycerate mutase (3PGAREARR-RXN)
   2-phospho-D-glycerate ⇌ 3-phospho-D-glycerate  (cytosol)
   Genes: (ECIAI1_3785) or (ECIAI1_0723)

4. phosphoglycerate kinase (PHOSGLYPHOS-RXN)
   3-phospho-D-glycerate + ATP ⇌ 3-phospho-D-glyceroyl phosphate + ADP  (cytosol)
   Genes: ECIAI1_3046

5. glyceraldehyde-3-phosphate dehydrogenase (phosphorylating) (GAPOXNPHOSPHN-RXN)
   D-glyceraldehyde 3-phosphate + phosphate + NAD+ ⇌ 3-phospho-D-glyceroyl phosphate + NADH + H+  (cytosol)
   Genes: (ECIAI1_1411) or (ECIAI1_1843)

6. 6-phosphofructokinase (6PFRUCTPHOS-RXN)
   ATP + β-D-fructofuranose 6-phosphate → H+ + ADP + β-D-fructose 1,6-bisphosphate  (cytosol)
   Genes: (ECIAI1_4121) or (ECIAI1_1781)

7. fructose-bisphosphate aldolase, class II family (F16ALDOLASE-RXN)
   β-D-fructose 1,6-bisphosphate ⇌ glycerone phosphate + D-glyceraldehyde 3-phosphate  (cytosol)
   Genes: (ECIAI1_3045) or (ECIAI1_2171) or (ECIAI1_1836)

8. triosephosphate isomerase (TRIOSEPISOMERIZATION-RXN)
   D-glyceraldehyde 3-phosphate ⇌ glycerone phosphate  (cytosol)
   Genes: ECIAI1_4124